Pentose phosphate pathway in Streptococcus pneumoniae GA11426
Subsystem of AGORA2 Streptococcus pneumoniae GA11426, a genome-scale metabolic model of Streptococcus pneumoniae GA11426, version 2.01. It holds 18 reactions and 16 genes.

1. 2-dehydro-3-deoxy-D-gluconate-6-phosphate (EDA_R), EC 4.1.2.14
   2-Dehydro-3-deoxy-D-gluconate 6-phosphate <=> Glyceraldehyde 3-phosphate + Pyruvate  (cytosol)
   Genes: 760764.3.301_1.peg

2. 2-Deoxy-D-ribose-5-phosphate acetaldehyde-lyase (DRPAr), EC 4.1.2.4
   2-deoxy-D-ribose 5-phosphate(2-) <=> Acetaldehyde + Glyceraldehyde 3-phosphate  (cytosol)
   Genes: SPAR23_RS09065

3. Transketolase (TKT1), EC 2.2.1.1
   alpha-D-Ribose 5-phosphate + D-xylulose 5-phosphate(2-) <=> Glyceraldehyde 3-phosphate + Sedoheptulose 7-phosphate  (cytosol)
   Genes: 760764.3.2075_42.peg or 760764.3.2171_43.peg or 760764.3.2172_44.peg

4. Transketolase (TKT2), EC 2.2.1.1
   D-Erythrose 4-phosphate + D-xylulose 5-phosphate(2-) <=> D-Fructose 6-phosphate + Glyceraldehyde 3-phosphate  (cytosol)
   Genes: 760764.3.2075_42.peg or 760764.3.2171_43.peg or 760764.3.2172_44.peg

5. ATPSedoheptulose 7-phosphate 1-phosphotransferase (PFK_3), EC 2.7.1.11
   ATP + Sedoheptulose 7-phosphate => ADP + H+ + Sedoheptulose 1,7-bisphosphate  (cytosol)
   Genes: SPAR23_RS09330

6. Sedoheptulose 1,7-bisphosphate D-glyceraldehyde-3-phosphate-lyase (FBA3), EC 4.1.2.13
   Sedoheptulose 1,7-bisphosphate <=> Dihydroxyacetone phosphate + D-Erythrose 4-phosphate  (cytosol)
   Genes: SPAR23_RS06450

7. beta-D-Glucose-6-phosphateNADP+ 1-oxoreductase (G6PBDH), EC 1.1.1.49
   beta-D-glucose 6-phosphate + NADP+ <=> 6-phospho-D-glucono-1,5-lactone + H+ + NADPH  (cytosol)
   Genes: 760764.3.1555_46.peg

8. 6-Phosphogluconolactonase (PGL), EC 3.1.1.31
   6-phospho-D-glucono-1,5-lactone + H2O => 6-Phospho-D-gluconate + H+  (cytosol)
   Genes: 760764.3.1118_32.peg

9. Phosphogluconate Dehydrogenase (GND), EC 1.1.1.351, 1.1.1.44
   6-Phospho-D-gluconate + NADP+ => CO2 + NADPH + D-ribulose 5-phosphate(2-)  (cytosol)
   Genes: 760764.3.355_18.peg

10. Ribulose 5-Phosphate 3-Epimerase (RPE), EC 5.1.3.1
   D-ribulose 5-phosphate(2-) <=> D-xylulose 5-phosphate(2-)  (cytosol)
   Genes: SPAR23_RS13270

11. Ribose-5-Phosphate Isomerase (RPI), EC 5.3.1.6
   alpha-D-Ribose 5-phosphate <=> D-ribulose 5-phosphate(2-)  (cytosol)
   Genes: SPAR23_RS08995

12. glucose 6-phosphate dehydrogenase (G6PDH2)
   D-Glucose 6-phosphate + NADP+ => 6-phospho-D-glucono-1,5-lactone + H+ + NADPH  (cytosol)
   Genes: 760764.3.1555_46.peg

13. Phosphopentomutase (PPM), EC 5.4.2.-, 5.4.2.2, 5.4.2.7
   alpha-D-Ribose 1-phosphate <=> alpha-D-Ribose 5-phosphate  (cytosol)
   Genes: SPAR23_RS09000

14. Phosphoribosylpyrophosphate Synthetase (PRPPS), EC 2.7.6.1
   ATP + alpha-D-Ribose 5-phosphate <=> AMP + H+ + 5-Phospho-alpha-D-ribose 1-diphosphate  (cytosol)
   Genes: SPAR23_RS03710 or SPAR23_RS10285

15. L-ribulokinase (L-ribulose) (RBK_L1), EC 2.7.1.16
   ATP + L-Ribulose => ADP + H+ + L-Ribulose 5-phosphate  (cytosol)

16. Xylitol Dehydrogenase (D-Xyulose-Forming) (XYLTD_Dr), EC 1.1.1.9
   NAD+ + xylitol <=> H+ + NADH + D-xylulose  (cytosol)
   Genes: SPAR23_RS10985

17. Xylulokinase (XYLK), EC 2.7.1.17
   ATP + D-xylulose => ADP + H+ + D-xylulose 5-phosphate(2-)  (cytosol)

18. 2-Deoxy-D-Ribose 1-Phosphate 1, 5-Phosphomutase Ec:5.4.2.7 (r0570)
   2-Deoxy-D-ribose 1-phosphate <=> 2-deoxy-D-ribose 5-phosphate(2-)  (cytosol)
   Genes: SPAR23_RS09000